Pentose phosphate pathway in Blautia gnavus ERR1203926
Subsystem of AGORA2 Blautia gnavus ERR1203926, a genome-scale metabolic model of Blautia gnavus ERR1203926, version 2.01. It holds 17 reactions and 29 genes.

reaction | equation | compartment | EC | gene rule | PMID
Deoxyribokinase | ATP + 2-deoxy-D-ribose → 2-deoxy-D-ribose 5-phosphate(2-) + ADP + H+ | cytosol | 2.7.1.15 | ERR1203926.contigs.RAST.CDS.500 or ERR1203926.contigs.RAST.CDS.1792 or ERR1203926.contigs.RAST.CDS.36 or ERR1203926.contigs.RAST.CDS.1951 or ERR1203926.contigs.RAST.CDS.35 | -
2-Deoxy-D-ribose-5-phosphate acetaldehyde-lyase | 2-deoxy-D-ribose 5-phosphate(2-) ⇌ Acetaldehyde + Glyceraldehyde 3-phosphate | cytosol | 4.1.2.4 | ERR1203926.contigs.RAST.CDS.1876 | -
2-dehydro-3-deoxy-D-gluconate-6-phosphate | 2-Dehydro-3-deoxy-D-gluconate 6-phosphate ⇌ Glyceraldehyde 3-phosphate + Pyruvate | cytosol | 4.1.2.14 | ERR1203926.contigs.RAST.CDS.1093 and ERR1203926.contigs.RAST.CDS.1093 | -
Transaldolase | Glyceraldehyde 3-phosphate + Sedoheptulose 7-phosphate ⇌ D-Erythrose 4-phosphate + D-Fructose 6-phosphate | cytosol | 2.2.1.2 | ERR1203926.contigs.RAST.CDS.971 | -
Sedoheptulose 1,7-bisphosphate D-glyceraldehyde-3-phosphate-lyase | Sedoheptulose 1,7-bisphosphate ⇌ Dihydroxyacetone phosphate + D-Erythrose 4-phosphate | cytosol | 4.1.2.13 | ERR1203926.contigs.RAST.CDS.424 | -
Transketolase | D-Erythrose 4-phosphate + D-xylulose 5-phosphate(2-) ⇌ D-Fructose 6-phosphate + Glyceraldehyde 3-phosphate | cytosol | 2.2.1.1 | (ERR1203926.contigs.RAST.CDS.1722 or ERR1203926.contigs.RAST.CDS.973) or (ERR1203926.contigs.RAST.CDS.1723 or ERR1203926.contigs.RAST.CDS.972) | -
Transketolase | alpha-D-Ribose 5-phosphate + D-xylulose 5-phosphate(2-) ⇌ Glyceraldehyde 3-phosphate + Sedoheptulose 7-phosphate | cytosol | 2.2.1.1 | (ERR1203926.contigs.RAST.CDS.973 or ERR1203926.contigs.RAST.CDS.1722) or (ERR1203926.contigs.RAST.CDS.972 or ERR1203926.contigs.RAST.CDS.1723) | -
ATPSedoheptulose 7-phosphate 1-phosphotransferase | ATP + Sedoheptulose 7-phosphate → ADP + H+ + Sedoheptulose 1,7-bisphosphate | cytosol | 2.7.1.11 | ERR1203926.contigs.RAST.CDS.1980 or ERR1203926.contigs.RAST.CDS.82 or ERR1203926.contigs.RAST.CDS.2475 or ERR1203926.contigs.RAST.CDS.966 | -
2-Deoxy-D-Ribose 1-Phosphate 1, 5-Phosphomutase Ec:5.4.2.7 | 2-Deoxy-D-ribose 1-phosphate ⇌ 2-deoxy-D-ribose 5-phosphate(2-) | cytosol | 5.4.2.7 | ERR1203926.contigs.RAST.CDS.1881 | -
Phosphopentomutase | alpha-D-Ribose 1-phosphate ⇌ alpha-D-Ribose 5-phosphate | cytosol | 5.4.2.-, 5.4.2.2, 5.4.2.7 | ERR1203926.contigs.RAST.CDS.1881 | -
Phosphoribosylpyrophosphate Synthetase | ATP + alpha-D-Ribose 5-phosphate ⇌ AMP + H+ + 5-Phospho-alpha-D-ribose 1-diphosphate | cytosol | 2.7.6.1 | ERR1203926.contigs.RAST.CDS.3196 or ERR1203926.contigs.RAST.CDS.1265 | -
Ribose-5-Phosphate Isomerase | alpha-D-Ribose 5-phosphate ⇌ D-ribulose 5-phosphate(2-) | cytosol | 5.3.1.6 | ERR1203926.contigs.RAST.CDS.438 | -
Ribulose 5-Phosphate 3-Epimerase | D-ribulose 5-phosphate(2-) ⇌ D-xylulose 5-phosphate(2-) | cytosol | 5.1.3.1 | ERR1203926.contigs.RAST.CDS.2412 or ERR1203926.contigs.RAST.CDS.2785 | -
Ribokinase | ATP + D-ribose → ADP + H+ + alpha-D-Ribose 5-phosphate | cytosol | 2.7.1.15 | ERR1203926.contigs.RAST.CDS.500 or ERR1203926.contigs.RAST.CDS.1792 or ERR1203926.contigs.RAST.CDS.35 or ERR1203926.contigs.RAST.CDS.1951 or ERR1203926.contigs.RAST.CDS.36 | -
D-Ribulokinase | ATP + D-ribulose → ADP + H+ + D-ribulose 5-phosphate(2-) | cytosol | 2.7.1.47 | ERR1203926.contigs.RAST.CDS.1018 | -
L-ribulokinase (L-ribulose) | ATP + L-Ribulose → ADP + H+ + L-Ribulose 5-phosphate | cytosol | 2.7.1.16 | ERR1203926.contigs.RAST.CDS.1018 | -
Xylulokinase | ATP + D-xylulose → ADP + H+ + D-xylulose 5-phosphate(2-) | cytosol | 2.7.1.17 | ERR1203926.contigs.RAST.CDS.2987 or ERR1203926.contigs.RAST.CDS.1114 or ERR1203926.contigs.RAST.CDS.1089 or ERR1203926.contigs.RAST.CDS.2210 or ERR1203926.contigs.RAST.CDS.942 | -

Genes: ERR1203926.contigs.RAST.CDS.500, ERR1203926.contigs.RAST.CDS.1792, ERR1203926.contigs.RAST.CDS.36, ERR1203926.contigs.RAST.CDS.1951, ERR1203926.contigs.RAST.CDS.35, ERR1203926.contigs.RAST.CDS.1876, ERR1203926.contigs.RAST.CDS.1093, ERR1203926.contigs.RAST.CDS.424, ERR1203926.contigs.RAST.CDS.1980, ERR1203926.contigs.RAST.CDS.82, ERR1203926.contigs.RAST.CDS.2475, ERR1203926.contigs.RAST.CDS.966, ERR1203926.contigs.RAST.CDS.1881, ERR1203926.contigs.RAST.CDS.3196, ERR1203926.contigs.RAST.CDS.1265, ERR1203926.contigs.RAST.CDS.1018, ERR1203926.contigs.RAST.CDS.2412, ERR1203926.contigs.RAST.CDS.2785, ERR1203926.contigs.RAST.CDS.438, ERR1203926.contigs.RAST.CDS.971, ERR1203926.contigs.RAST.CDS.973, ERR1203926.contigs.RAST.CDS.1722, ERR1203926.contigs.RAST.CDS.972, ERR1203926.contigs.RAST.CDS.1723, ERR1203926.contigs.RAST.CDS.2987, ERR1203926.contigs.RAST.CDS.1114, ERR1203926.contigs.RAST.CDS.1089, ERR1203926.contigs.RAST.CDS.2210, ERR1203926.contigs.RAST.CDS.942